One subsystem of Path2Models BMID000000140218, a genome-scale metabolic model of Pseudomonas stutzeri (strain ATCC 17588 / DSM 5190 / CCUG 11256 / JCM 5965 / LMG 11199 / NCIMB 11358 / Stanier 221): 12 reactions and 18 genes.
The model assigns no subsystems; reactions are grouped by the KEGG pathway of their KEGG reaction, so a group may be only a fragment of its pathway. Arrows are two-way because the pipeline did not curate directions.

reaction | equation | compartment | EC | gene rule | PMID
L-Phenylalanine:2-oxoglutarate aminotransferase | 2-oxoglutarate + L-phenylalanine <-> keto-phenylpyruvate + L-glutamate | intracellular | 2.6.1.1, 2.6.1.24, 2.6.1.42, 2.6.1.5, 2.6.1.57, 2.6.1.58, 2.6.1.60, 2.6.1.7, 2.6.1.9 | PSTAB_3038 or PSTAB_3536 or PSTAB_0950 or PSTAB_2220 | -
Phenylpyruvate:oxygen oxidoreductase (hydroxylating,decarboxylating) | CO(2) + (2-hydroxyphenyl)acetate <-> keto-phenylpyruvate + dioxygen | intracellular | 1.13.11.27 | PSTAB_0263 or PSTAB_0761 | -
Phenethylamine:oxygen oxidoreductase (deaminating) | H2O + dioxygen + phenylethylamine <-> NH4(+) + hydrogen peroxide + phenylacetaldehyde | intracellular | 1.4.3.21, 1.4.3.22, 1.4.3.4, 1.4.3.6 | PSTAB_1518 | -
D-phenylalanine:acceptor oxidoreductase (deaminating) | H2O + D-phenylalanine zwitterion + an oxidized electron acceptor <-> NH4(+) + keto-phenylpyruvate + AH2 | intracellular | 1.4.99.1 | PSTAB_0519 or PSTAB_2091 or PSTAB_4092 | -
L-phenylalanine:NAD+ oxidoreductase (deaminating) | H2O + NAD(+) + L-phenylalanine <-> H(+) + NADH(2-) + NH4(+) + keto-phenylpyruvate | intracellular | 1.4.1.20, 1.4.1.9 | PSTAB_0950 or PSTAB_2220 or PSTAB_3038 or PSTAB_3536 | -
(S)-3-hydroxyacyl-CoA:NAD+ oxidoreductase | H(+) + NADH(2-) + 3-oxoadipyl-CoA(5-) <-> 3-hydroxyadipyl-CoA + NAD(+) | intracellular | 1.1.1.157, 1.1.1.35 | PSTAB_0512 or PSTAB_1620 | -
(3S)-3-hydroxyacyl-CoA hydro-lyase | H2O + 2,3-didehydroadipoyl-CoA <-> 3-hydroxyadipyl-CoA | intracellular | 4.2.1.17 | PSTAB_1558 or PSTAB_1820 or PSTAB_2134 or PSTAB_1620 | -
L-Phenylalanine:oxygen oxidoreductase (deaminating) | H2O + dioxygen + L-phenylalanine <-> NH4(+) + keto-phenylpyruvate + hydrogen peroxide | intracellular | 1.4.3.2 | PSTAB_0950 or PSTAB_2220 or PSTAB_3038 or PSTAB_3536 | -
L-phenylalanine:pyruvate aminotransferase | pyruvate + L-phenylalanine <-> keto-phenylpyruvate + L-alanine zwitterion | intracellular | 2.6.1.58 | PSTAB_0950 or PSTAB_2220 or PSTAB_3038 or PSTAB_3536 | -
L-Phenylalanine,tetrahydrobiopterin:oxygen oxidoreductase (4-hydroxylating) | 5,6,7,8-tetrahydrobiopterin + dioxygen + L-phenylalanine <-> H2O + D-erythro-7,8-dihydrobiopterin + L-tyrosine zwitterion | intracellular | 1.14.16.1 | PSTAB_3534 | -
L-Phenylalanine:oxygen 2-oxidoreductase (decarboxylating) | dioxygen + L-phenylalanine <-> CO(2) + 2-phenylacetamide | intracellular | 1.11.1.21, 1.11.1.7 | PSTAB_1540 | -
Succinyl-CoA:acetyl-CoA C-acyltransferase | CoA + 3-oxoadipyl-CoA(5-) <-> acetyl-CoA(4-) + succinyl-CoA(5-) | intracellular | 2.3.1.-, 2.3.1.16, 2.3.1.174 | PSTAB_1164 | -

Genes: PSTAB_1518, PSTAB_0263, PSTAB_0761, PSTAB_3038, PSTAB_3536, PSTAB_0950, PSTAB_2220, PSTAB_0519, PSTAB_2091, PSTAB_4092, PSTAB_3534, PSTAB_1540, PSTAB_1558, PSTAB_1820, PSTAB_2134, PSTAB_1620, PSTAB_0512, PSTAB_1164

Subsystem: Phenylalanine metabolism